One subsystem of Path2Models BMID000000142290, a genome-scale metabolic model of Deinococcus gobiensis (strain DSM 21396 / JCM 16679 / CGMCC 1.7299 / I-0): 1 reaction and 3 genes.
The model assigns no subsystems; reactions are grouped by the KEGG pathway of their KEGG reaction, so a group may be only a fragment of its pathway. Arrows are two-way because the pipeline did not curate directions.

1. sedoheptulose-7-phosphate:D-glyceraldehyde-3-phosphate glycolaldehydetransferase, EC 2.2.1.-, 2.2.1.1
   sedoheptulose 7-phosphate(2-) + 1-deoxy-1-imino-D-erythrose 4-phosphate <=> 3-amino-3-deoxy-D-fructose 6-phosphate + D-ribose 5-phosphate  (intracellular)
   Genes: DGo_CA2943 or DGo_PA0355 or DGo_PA0356

Genes: DGo_CA2943, DGo_PA0355, DGo_PA0356

Subsystem: Biosynthesis of ansamycins